One subsystem of AGORA2 Streptococcus pneumoniae MNZ14, a genome-scale metabolic model of Streptococcus pneumoniae MNZ14, version 2.01: 22 reactions and 12 genes.

1. dihydroxy-acid dehydratase (2,3-dihydroxy-3-methylbutanoate), EC 4.2.1.9
   (R)-2,3-Dihydroxy-3-methylbutanoate → 3-methyl-2-oxobutanoate + Water  (cytosol)
   Genes: 1315308.3.767.peg

2. 3-methyl-2-oxobutanoate synthase, EC 2.3.3.13, 4.1.3.12
   3-Carboxy-3-hydroxy-4-methylpentanoate + Coenzyme A + proton ⇌ 3-methyl-2-oxobutanoate + Acetyl-CoA + Water  (cytosol)
   Genes: 1315308.3.135.peg or 1315308.3.136.peg

3. Valine Transaminase, EC 2.6.1.42, 2.6.1.6
   2-Oxoglutarate + L-valine ⇌ 3-methyl-2-oxobutanoate + L-glutamate  (cytosol)
   Genes: 1315308.3.2082_18.peg

4. Isoleucine Transaminase, EC 2.6.1.42
   2-Oxoglutarate + L-isoleucine ⇌ 3-methyl-2-oxopentanoate + L-glutamate  (cytosol)
   Genes: 1315308.3.2082_18.peg

5. 2-oxoisovalerate dehydrogenase (acylating; 3-methyl-2-oxopentanoate), EC 1.2.1.25
   3-methyl-2-oxopentanoate + Coenzyme A + Nicotinamide adenine dinucleotide → 2-methylbutanoyl-CoA(4-) + Carbon dioxide + Nicotinamide adenine dinucleotide - reduced  (cytosol)

6. Leucine Transaminase, EC 2.6.1.42, 2.6.1.6, 2.6.1.67
   2-Oxoglutarate + L-leucine ⇌ 4-methyl-2-oxopentanoate + L-glutamate  (cytosol)
   Genes: 1315308.3.2082_18.peg

7. 2-oxoisovalerate dehydrogenase (acylating; 4-methyl-2-oxopentaoate), EC 1.2.1.25
   4-methyl-2-oxopentanoate + Coenzyme A + Nicotinamide adenine dinucleotide ⇌ Carbon dioxide + Isovaleryl-CoA + Nicotinamide adenine dinucleotide - reduced  (cytosol)

8. (2R,3S)-3-methylmalate:NAD+ oxidoreductase
   D-erythro-3-Methylmalate + Nicotinamide adenine dinucleotide → 2-Oxobutanoate + Carbon dioxide + Nicotinamide adenine dinucleotide - reduced  (cytosol)
   Genes: 1315308.3.134.peg

9. (S)-2-Aceto-2-hydroxybutanoate pyruvate-lyase (carboxylating), EC 2.2.1.6
   2-Oxobutanoate + Hydroxy ethyl Thiamin diphosphate ⇌ (S)-2-Aceto-2-hydroxybutanoate + Thiamine diphosphate  (cytosol)
   Genes: 1315308.3.275_6.peg or 1315308.3.276_7.peg

10. (S)-2-Aceto-2-hydroxybutanoate isomerase, EC 1.1.1.86, 5.4.99.3
   (S)-2-Aceto-2-hydroxybutanoate ⇌ (R)-3-Hydroxy-3-methyl-2-oxopentanoate  (cytosol)
   Genes: SP4UMMC_RS0101405

11. (R)-2,3-Dihydroxy-3-methylpentanoate:NADP+ oxidoreductase, EC 1.1.1.86
   (R)-2,3-Dihydroxy-3-methylpentanoate + Nicotinamide adenine dinucleotide phosphate ⇌ (R)-3-Hydroxy-3-methyl-2-oxopentanoate + proton + Nicotinamide adenine dinucleotide phosphate - reduced  (cytosol)
   Genes: SP4UMMC_RS0101405

12. ketol-acid reductoisomerase (2-Acetolactate), EC 1.1.1.86
   (S)-2-Aceto-2-hydroxybutanoate + proton + Nicotinamide adenine dinucleotide phosphate - reduced ⇌ (R)-2,3-Dihydroxy-3-methylpentanoate + Nicotinamide adenine dinucleotide phosphate  (cytosol)
   Genes: 1315308.3.277.peg

13. Dihydroxy-acid dehydratase (2,3-dihydroxy-3-methylpentanoate), EC 4.2.1.9
   (R)-2,3-Dihydroxy-3-methylpentanoate → 3-methyl-2-oxopentanoate + Water  (cytosol)
   Genes: 1315308.3.767.peg

14. pyruvatethiamin diphosphate acetaldehydetransferase, EC 2.2.1.6
   proton + Pyruvate + Thiamine diphosphate → Carbon dioxide + Hydroxy ethyl Thiamin diphosphate  (cytosol)
   Genes: SP4UMMC_RS0101400 and SP4UMMC_RS0101395

15. 2-Acetolactate pyruvate-lyase (carboxylating), EC 2.2.1.6
   (S)-2-Acetolactate + Thiamine diphosphate ⇌ Hydroxy ethyl Thiamin diphosphate + Pyruvate  (cytosol)
   Genes: 1315308.3.275_6.peg or 1315308.3.276_7.peg

16. 3-isopropylmalate dehydrogenase (EC 1.1.1.85)
   3-Carboxy-2-hydroxy-4-methylpentanoate + Nicotinamide adenine dinucleotide ⇌ 3-Carboxy-4-methyl-2-oxopentanoate + proton + Nicotinamide adenine dinucleotide - reduced  (cytosol)
   Genes: 1315308.3.134.peg

17. 2-Oxo-4-methyl-3-carboxypentanoate decarboxylation, EC 1.1.1.85
   3-Carboxy-4-methyl-2-oxopentanoate + proton → 4-methyl-2-oxopentanoate + Carbon dioxide  (cytosol)

18. 3-isopropylmalate dehydratase, EC 4.2.1.33
   3-Carboxy-2-hydroxy-4-methylpentanoate ⇌ 2-Isopropylmaleate + Water  (cytosol)
   Genes: 1315308.3.132_16.peg

19. 2-isopropylmalate hydratase, EC 4.2.1.33
   2-Isopropylmaleate + Water ⇌ 3-Carboxy-3-hydroxy-4-methylpentanoate  (cytosol)
   Genes: 1315308.3.132_16.peg

20. ketol-acid reductoisomerase (2,3-dihydroxy-3-methylbutanoate), EC 1.1.1.86
   (R)-2,3-Dihydroxy-3-methylbutanoate + Nicotinamide adenine dinucleotide phosphate ⇌ (S)-2-Acetolactate + proton + Nicotinamide adenine dinucleotide phosphate - reduced  (cytosol)
   Genes: 1315308.3.277.peg

21. (S)-2-Acetolactate isomerase, EC 5.4.99.3, 1.1.1.86
   (S)-2-Acetolactate ⇌ 2-Oxo-3-hydroxyisovalerate  (cytosol)
   Genes: 1315308.3.277.peg

22. ketol-acid reductoisomerase (2,3-dihydroxy-3-methylbutanoate), EC 1.1.1.86
   (R)-2,3-Dihydroxy-3-methylbutanoate + Nicotinamide adenine dinucleotide phosphate ⇌ 2-Oxo-3-hydroxyisovalerate + proton + Nicotinamide adenine dinucleotide phosphate - reduced  (cytosol)
   Genes: 1315308.3.277.peg

Genes: SP4UMMC_RS0101405, 1315308.3.135.peg, 1315308.3.136.peg, 1315308.3.275_6.peg, 1315308.3.276_7.peg, SP4UMMC_RS0101400, SP4UMMC_RS0101395, 1315308.3.277.peg, 1315308.3.767.peg, 1315308.3.2082_18.peg, 1315308.3.134.peg, 1315308.3.132_16.peg

Subsystem: Valine, leucine, and isoleucine metabolism